One subsystem of C_beijerinckii_13821 (DriesClose/Validation-PaRMMoSaHN), a genome-scale metabolic model of an organism or community that the file does not name: 3 reactions and 1 gene.

1. (R)-S-Lactoylglutathione hydrolase, EC 3.1.2.6, 3.1.2.8
   H2O + (R)-S-Lactoylglutathione → H+ + D-Lactate + GSH  (cytosol)
   Genes: EGBHEG_21610

2. (R)-S-Lactoylglutathione methylglyoxal-lyase (isomerizing), EC 4.4.1.5
   (R)-S-Lactoylglutathione ⇌ 2-Oxopropanal + GSH  (cytosol)

3. S-(2-Hydroxyacyl)glutathione hydrolase, EC 3.1.2.6, 3.1.2.8
   H2O + S-(2-Hydroxyacyl)glutathione → GSH + 2-Hydroxy carboxylate  (cytosol)
   Genes: EGBHEG_21610

Subsystem: methylglyoxal degradation I